138677.3 (emmamglass/PATHGENN): genome-scale metabolic model of Chlamydia pneumoniae J138
File 138677.3.sbml in the GitHub repository emmamglass/PATHGENN.

The model has 639 reactions, 707 metabolites and 276 genes. Metabolites by compartment: cytosol 655, extracellular 52.
The model file names no subsystems; reactions are grouped by the subsystem or pathway that their identifiers have in BiGG, VMH, KEGG or MetaCyc, so a group may be only a fragment of its pathway.

Subsystems (reactions, genes):
- Reactions with no subsystem: 77, 36
- Exchange and demand reactions: 53, 0
- Pyrimidine metabolism: 50, 23
- Purine metabolism: 47, 31
- Transport: 45, 0
- Fatty acid biosynthesis: 38, 9
- Glycolysis / Gluconeogenesis: 18, 15
- Porphyrin and chlorophyll metabolism: 14, 17
- Lipopolysaccharide biosynthesis: 11, 12
- Cysteine and methionine metabolism: 11, 6
- Terpenoid backbone biosynthesis: 10, 10
- Ubiquinone and other terpenoid-quinone biosynthesis: 10, 6
- Pentose phosphate pathway: 10, 11
- Phenylalanine, tyrosine and tryptophan biosynthesis: 10, 8
- One carbon pool by folate: 10, 5
- Lysine biosynthesis: 10, 8
- Riboflavin metabolism: 9, 7
- Citrate cycle (TCA cycle): 9, 11
- Folate biosynthesis: 9, 4
- Arginine and proline metabolism: 9, 6
- Glycine, serine and threonine metabolism: 7, 8
- Amino sugar and nucleotide sugar metabolism: 7, 6
- Glycerophospholipid metabolism: 6, 8
- Valine, leucine and isoleucine degradation: 6, 3
- Fructose and mannose metabolism: 6, 7
- Pantothenate and CoA biosynthesis: 6, 2
- Nicotinate and nicotinamide metabolism: 6, 4
- Biotin metabolism: 6, 6
- Alanine, aspartate and glutamate metabolism: 6, 4
- Phenylalanine metabolism: 6, 5
- Fatty acid elongation: 6, 1
- Peptidoglycan biosynthesis: 5, 4
- Drug metabolism - other enzymes: 4, 6
- Selenocompound metabolism: 4, 8
- Sulfur metabolism: 4, 3
- Toluene degradation: 4, 2
- Chlorocyclohexane and chlorobenzene degradation: 4, 1
- Galactose metabolism: 4, 1
- Lipoic acid metabolism: 3, 3
- Aminobenzoate degradation: 3, 4
- Monoterpenoid biosynthesis: 3, 1
- Starch and sucrose metabolism: 3, 4
- Thiamine metabolism: 3, 2
- Chloroalkane and chloroalkene degradation: 3, 1
- Methane metabolism: 3, 3
- Glyoxylate and dicarboxylate metabolism: 2, 2
- Tryptophan metabolism: 2, 2
- Glycerolipid metabolism: 2, 1
- Aminoacyl-tRNA biosynthesis: 2, 3
- Carbon fixation in photosynthetic organisms: 2, 2
- Pyruvate metabolism: 2, 2
- Phenylpropanoid biosynthesis: 2, 1
- D-Glutamine and D-glutamate metabolism: 2, 2
- Vitamin B6 metabolism: 2, 1
- Glutathione metabolism: 2, 2
- archaetidylserine and archaetidylethanolamine biosynthesis: 2, 0
- Limonene and pinene degradation: 1, 1
- superpathway of cytosolic glycolysis (plants), pyruvate dehydrogenase and TCA cycle: 1, 4
- pyruvate fermentation to acetate and lactate I: 1, 4
- Sphingolipid metabolism: 1, 1
- Steroid hormone biosynthesis: 1, 1
- superpathway of (Kdo)2-lipid A biosynthesis: 1, 1
- Nitrogen metabolism: 1, 1
- Biosynthesis of unsaturated fatty acids: 1, 1
- Styrene degradation: 1, 1
- Benzoate degradation: 1, 1
- Fatty Acid Degradation: 1, 1
- molybdenum cofactor biosynthesis: 1, 1
- Kdo transfer to lipid IVA III (Chlamydia): 1, 1
- Ascorbate and aldarate metabolism: 1, 1
- Caprolactam degradation: 1, 1
- Biosynthesis of ansamycins: 1, 1
- C5-Branched dibasic acid metabolism: 1, 2
- glycerol degradation V: 1, 1
- Valine, leucine and isoleucine biosynthesis: 1, 1
- cyanate degradation: 1, 1
- Penicillin and cephalosporin biosynthesis: 1, 1
- enterobacterial common antigen biosynthesis: 1, 1
- iron reduction and absorption: 1, 0
- Tyrosine metabolism: 1, 0
- nitrate reduction I (denitrification): 1, 0
- superpathway of phospholipid biosynthesis I (bacteria): 1, 0
- nitrogen fixation I (ferredoxin): 1, 0
- L-methionine biosynthesis IV (archaea): 1, 0
- nitrogen fixation II (flavodoxin): 1, 0
- Pentose and glucuronate interconversions: 1, 0
- Bisphenol degradation: 1, 0
- assimilatory sulfate reduction II: 1, 0
- NAD/NADH phosphorylation and dephosphorylation: 1, 0
- 4-aminophenol degradation: 1, 0
- formaldehyde assimilation I (serine pathway): 1, 0
- nitrite-dependent anaerobic methane oxidation: 1, 0
- hydrogen production I: 1, 0
- L-lysine biosynthesis I: 1, 0
- hydrogen sulfide biosynthesis II (mammalian): 1, 0

Biomass reaction Biomass Reaction: 0.4 Protein biosynthesis + 0.15 RNA transcription + 0.05 DNA replication + 0.05 Lipid + 0.2 Cofactor Pool + 20 H2O + 20 ATP => Biomass + 20 ADP + 20 Phosphate